# Carbon metabolism - Desulfitobacterium hafniense DCB-2
KEGG pathway dhd01200
Organism: Desulfitobacterium hafniense DCB-2 (Prokaryotes > Bacteria > Clostridia > Desulfitobacterium)
Derived from the reference map by orthology, which does not show that the pathway is active here.
Class: Pathway map

Glycolysis (Embden-Meyerhof pathway), glucose => pyruvate (module M00001, complete in this genome)
(1) alpha-D-Glucose => alpha-D-Glucose 6-phosphate. ATP + alpha-D-Glucose <=> ADP + alpha-D-Glucose 6-phosphate (R01786, EC 2.7.1.2). Catalysed by glucokinase: Dhaf_3171.
(2) alpha-D-Glucose 6-phosphate <=> D-Fructose 6-phosphate (R13199, EC 5.3.1.9). Catalysed by glucose-6-phosphate isomerase: Dhaf_3194.
(3) D-Fructose 6-phosphate => D-Fructose 1,6-bisphosphate. ATP + D-Fructose 6-phosphate <=> ADP + D-Fructose 1,6-bisphosphate (R00756, EC 2.7.1.11). Catalysed by 6-phosphofructokinase 1: Dhaf_2995; ATP-dependent phosphofructokinase / diphosphate-dependent phosphofructokinase: Dhaf_2529, Dhaf_2633.
(4) D-Fructose 1,6-bisphosphate <=> Glycerone phosphate + D-Glyceraldehyde 3-phosphate (R01068, EC 4.1.2.13). Catalysed by fructose-bisphosphate aldolase, class II: Dhaf_4839.
(5) Glycerone phosphate <=> D-Glyceraldehyde 3-phosphate. D-Glyceraldehyde 3-phosphate <=> Glycerone phosphate (R01015, EC 5.3.1.1). Catalysed by triosephosphate isomerase (TIM): Dhaf_2635, Dhaf_4717.
(6) D-Glyceraldehyde 3-phosphate <=> 3-Phospho-D-glyceroyl phosphate. D-Glyceraldehyde 3-phosphate + Orthophosphate + NAD+ <=> 3-Phospho-D-glyceroyl phosphate + NADH + H+ (R01061, EC 1.2.1.12). Catalysed by glyceraldehyde 3-phosphate dehydrogenase (phosphorylating): Dhaf_2637, Dhaf_2756, Dhaf_2781.
(7) 3-Phospho-D-glyceroyl phosphate <=> 3-Phospho-D-glycerate. ATP + 3-Phospho-D-glycerate <=> ADP + 3-Phospho-D-glyceroyl phosphate (R01512, EC 2.7.2.3). Catalysed by phosphoglycerate kinase: Dhaf_4718.
(8) 3-Phospho-D-glycerate <=> 2-Phospho-D-glycerate. 2-Phospho-D-glycerate <=> 3-Phospho-D-glycerate (R01518, EC 5.4.2.12). Catalysed by 2,3-bisphosphoglycerate-independent phosphoglycerate mutase: Dhaf_4716.
(9) 2-Phospho-D-glycerate <=> Phosphoenolpyruvate. 2-Phospho-D-glycerate <=> Phosphoenolpyruvate + H2O (R00658, EC 4.2.1.11). Catalysed by enolase 1/2/3: Dhaf_2072, Dhaf_4715.
(10) Phosphoenolpyruvate => Pyruvate. ATP + Pyruvate <=> ADP + Phosphoenolpyruvate (R00200, EC 2.7.1.40). Catalysed by pyruvate kinase: Dhaf_2755.

Reductive acetyl-CoA pathway (Wood-Ljungdahl pathway) (module M00377, complete in this genome)
(1) CO2 <=> CO. CO + H2O + 2 Oxidized ferredoxin <=> CO2 + 2 Reduced ferredoxin + 2 H+ (R07157, EC 1.2.7.4). Catalysed by anaerobic carbon-monoxide dehydrogenase iron sulfur subunit: Dhaf_0881, Dhaf_2063, Dhaf_3155, Dhaf_3791; anaerobic carbon-monoxide dehydrogenase catalytic subunit: Dhaf_0882, Dhaf_1166, Dhaf_2798, Dhaf_3792.
(2) From the substrate of step 1: CO2 => Formate. Formate + NADP+ <=> CO2 + NADPH + H+ (R00134, EC 1.17.1.10). Catalysed by formate dehydrogenase (NADP+) alpha subunit: Dhaf_1398.
(3) Formate + Tetrahydrofolate => 10-Formyltetrahydrofolate. Tetrahydrofolate + Formate + ATP <=> ADP + Orthophosphate + 10-Formyltetrahydrofolate (R00943, EC 6.3.4.3). Catalysed by formate--tetrahydrofolate ligase: Dhaf_0149, Dhaf_0555.
(4) 10-Formyltetrahydrofolate => 5,10-Methenyltetrahydrofolate. 5,10-Methenyltetrahydrofolate + H2O <=> 10-Formyltetrahydrofolate + H+ (R01655, EC 3.5.4.9). Catalysed by methylenetetrahydrofolate dehydrogenase (NADP+) / methenyltetrahydrofolate cyclohydrolase: Dhaf_0557, Dhaf_3496; methenyltetrahydrofolate cyclohydrolase: Dhaf_0556, Dhaf_3495.
(5) 5,10-Methenyltetrahydrofolate => 5,10-Methylenetetrahydrofolate. 5,10-Methylenetetrahydrofolate + NADP+ <=> 5,10-Methenyltetrahydrofolate + NADPH (R01220, EC 1.5.1.5). Catalysed by methylenetetrahydrofolate dehydrogenase (NADP+) / methenyltetrahydrofolate cyclohydrolase: Dhaf_0557, Dhaf_3496.
(6) 5,10-Methylenetetrahydrofolate => 5-Methyltetrahydrofolate. 5-Methyltetrahydrofolate + NAD+ <=> 5,10-Methylenetetrahydrofolate + NADH + H+ (R07168, EC 1.5.1.54). Catalysed by methylenetetrahydrofolate reductase (NADH): Dhaf_0077.
(7) CO + 5-Methyltetrahydrofolate => Tetrahydrofolate + Acetyl-CoA. 5-Methyltetrahydrofolate + Co(I) corrinoid protein + H+ <=> Methyl-Co(III) corrinoid protein + Tetrahydrofolate (R02289, EC 2.1.1.258). Catalysed by 5-methyltetrahydrofolate corrinoid/iron sulfur protein methyltransferase: Dhaf_0540, Dhaf_0722, Dhaf_1108, Dhaf_1838, Dhaf_1896, Dhaf_2367, Dhaf_2568, Dhaf_2792, Dhaf_3883, Dhaf_4612, Dhaf_4640, Dhaf_4871. Then: Acetyl-CoA + Co(I) corrinoid protein + H+ <=> CO + Methyl-Co(III) corrinoid protein + CoA (R08433, EC 2.3.1.169). Catalysed by acetyl-CoA synthase: Dhaf_2797. Alternatively: Tetrahydrofolate + Acetyl-CoA <=> 5-Methyltetrahydrofolate + CoA + CO (R10243, EC 2.1.1.258, 2.3.1.169). Catalysed by acetyl-CoA decarbonylase/synthase, CODH/ACS complex subunit delta: Dhaf_2793; acetyl-CoA decarbonylase/synthase, CODH/ACS complex subunit gamma: Dhaf_2796; acetyl-CoA synthase: Dhaf_2797; 5-methyltetrahydrofolate corrinoid/iron sulfur protein methyltransferase: Dhaf_0540, Dhaf_0722, Dhaf_1108, Dhaf_1838, Dhaf_1896, Dhaf_2367, Dhaf_2568, Dhaf_2792, Dhaf_3883, Dhaf_4612, Dhaf_4640, Dhaf_4871.

Pentose phosphate pathway, non-oxidative phase, fructose-6P => ribose-5P (module M00007, complete in this genome)
(1) D-Fructose 6-phosphate + D-Glyceraldehyde 3-phosphate <=> D-Erythrose 4-phosphate + D-Xylulose 5-phosphate (R01067, EC 2.2.1.1). Catalysed by transketolase: Dhaf_4744, Dhaf_4745.
(2) D-Erythrose 4-phosphate + D-Fructose 6-phosphate <=> Sedoheptulose 7-phosphate + D-Glyceraldehyde 3-phosphate. Sedoheptulose 7-phosphate + D-Glyceraldehyde 3-phosphate <=> D-Erythrose 4-phosphate + D-Fructose 6-phosphate (R08575, EC 2.2.1.2). Catalysed by transaldolase: Dhaf_4838.
(3) Sedoheptulose 7-phosphate + D-Glyceraldehyde 3-phosphate <=> D-Ribose 5-phosphate + D-Xylulose 5-phosphate (R01641, EC 2.2.1.1). Catalysed by transketolase: Dhaf_4744, Dhaf_4745.
(4) D-Xylulose 5-phosphate <=> D-Ribulose 5-phosphate. D-Ribulose 5-phosphate <=> D-Xylulose 5-phosphate (R01529, EC 5.1.3.1). Catalysed by ribulose-phosphate 3-epimerase: Dhaf_3842.
(5) D-Ribulose 5-phosphate <=> D-Ribose 5-phosphate. D-Ribose 5-phosphate <=> D-Ribulose 5-phosphate (R01056, EC 5.3.1.6). Catalysed by ribose 5-phosphate isomerase B: Dhaf_4828.

Glycine cleavage system (module M00621, complete in this genome)
(1) Glycine + Lipoylprotein <=> [Protein]-S8-aminomethyldihydrolipoyllysine + CO2 (R03425, EC 1.4.4.2). Catalysed by glycine cleavage system P protein (glycine dehydrogenase) subunit 1: Dhaf_4037; glycine cleavage system P protein (glycine dehydrogenase) subunit 2: Dhaf_4036.
(2) [Protein]-S8-aminomethyldihydrolipoyllysine + Tetrahydrofolate <=> Dihydrolipoylprotein + 5,10-Methylenetetrahydrofolate + Ammonia (R04125, EC 2.1.2.10). Catalysed by glycine cleavage system T protein (aminomethyltransferase): Dhaf_4039.
(3) Dihydrolipoylprotein => Lipoylprotein. Dihydrolipoylprotein + NAD+ <=> Lipoylprotein + NADH + H+ (R03815, EC 1.8.1.4). Catalysed by dihydrolipoyl dehydrogenase: Dhaf_4074.
(4) From the substrate of step 2: Glycine + Tetrahydrofolate => Ammonia + 5,10-Methylenetetrahydrofolate. Glycine + Tetrahydrofolate + NAD+ <=> 5,10-Methylenetetrahydrofolate + Ammonia + CO2 + NADH + H+ (R01221, EC 1.4.1.27). Catalysed by glycine cleavage system P protein (glycine dehydrogenase) subunit 1: Dhaf_4037; glycine cleavage system P protein (glycine dehydrogenase) subunit 2: Dhaf_4036; dihydrolipoyl dehydrogenase: Dhaf_4074; glycine cleavage system T protein (aminomethyltransferase): Dhaf_4039; glycine cleavage system H protein: Dhaf_4038.

Serine biosynthesis, glycerate-3P => serine (module M00020, complete in this genome)
(1) 3-Phospho-D-glycerate => 3-Phosphonooxypyruvate. 3-Phospho-D-glycerate + NAD+ <=> 3-Phosphonooxypyruvate + NADH + H+ (R01513, EC 1.1.1.95). Catalysed by D-3-phosphoglycerate dehydrogenase / 2-oxoglutarate reductase: Dhaf_4578.
(2) 3-Phosphonooxypyruvate => O-Phospho-L-serine. O-Phospho-L-serine + 2-Oxoglutarate <=> 3-Phosphonooxypyruvate + L-Glutamate (R04173, EC 2.6.1.52). Catalysed by phosphoserine aminotransferase: Dhaf_4579.
(3) O-Phospho-L-serine => L-Serine. O-Phospho-L-serine + H2O <=> L-Serine + Orthophosphate (R00582, EC 3.1.3.3). Catalysed by phosphoserine phosphatase: Dhaf_2989.

Pyruvate oxidation, pyruvate => acetyl-CoA (module M00307, complete in this genome)
(1) Pyruvate + Thiamin diphosphate => 2-(alpha-Hydroxyethyl)thiamine diphosphate. Reaction R00014. No gene is listed for this step.
(2) 2-(alpha-Hydroxyethyl)thiamine diphosphate + Enzyme N6-(lipoyl)lysine => [Dihydrolipoyllysine-residue acetyltransferase] S-acetyldihydrolipoyllysine + Thiamin diphosphate. Reaction R03270. No gene is listed for this step.
(3) [Dihydrolipoyllysine-residue acetyltransferase] S-acetyldihydrolipoyllysine => Acetyl-CoA + Enzyme N6-(dihydrolipoyl)lysine. Reaction R02569. No gene is listed for this step.
  Alternative to steps 1-3: Pyruvate => Acetyl-CoA. Pyruvate + CoA + NAD+ <=> Acetyl-CoA + CO2 + NADH + H+ (R00209, EC 1.2.1.104). Catalysed by dihydrolipoyl dehydrogenase: Dhaf_4074. Alternatively: 2 Reduced ferredoxin + Acetyl-CoA + CO2 + 2 H+ <=> 2 Oxidized ferredoxin + Pyruvate + CoA (R01196, EC 1.2.7.1). Catalysed by pyruvate-ferredoxin/flavodoxin oxidoreductase: Dhaf_0054, Dhaf_4766. Alternatively: Pyruvate + CoA + Oxidized flavodoxin <=> Acetyl-CoA + CO2 + Reduced flavodoxin (R10866, EC 1.2.8.1). Catalysed by pyruvate-ferredoxin/flavodoxin oxidoreductase: Dhaf_0054, Dhaf_4766.
(4) Enzyme N6-(dihydrolipoyl)lysine => Enzyme N6-(lipoyl)lysine. Enzyme N6-(dihydrolipoyl)lysine + NAD+ <=> Enzyme N6-(lipoyl)lysine + NADH + H+ (R07618, EC 1.8.1.4). Catalysed by dihydrolipoyl dehydrogenase: Dhaf_4074.

Cysteine biosynthesis, serine => cysteine (module M00021, complete in this genome)
(1) L-Serine => O-Acetyl-L-serine. L-Serine + Acetyl-CoA <=> O-Acetyl-L-serine + CoA (R00586, EC 2.3.1.30). Catalysed by serine O-acetyltransferase: Dhaf_0397.
(2) O-Acetyl-L-serine + Hydrogen sulfide => L-Cysteine. O-Acetyl-L-serine + Hydrogen sulfide <=> L-Cysteine + Acetate (R00897, EC 2.5.1.47). Catalysed by cysteine synthase: Dhaf_1149.

Phosphate acetyltransferase-acetate kinase pathway, acetyl-CoA => acetate (module M00579, complete in this genome)
(1) Acetyl-CoA <=> Acetyl phosphate. Acetyl-CoA + Orthophosphate <=> CoA + Acetyl phosphate (R00230, EC 2.3.1.8). Catalysed by putative phosphotransacetylase: Dhaf_0355, Dhaf_4034.
(2) Acetyl phosphate <=> Acetate. ATP + Acetate <=> ADP + Acetyl phosphate (R00315, EC 2.7.2.1). Catalysed by acetate kinase: Dhaf_3826.

Reductive pentose phosphate cycle (Calvin cycle) (module M00165, partly present)
(1) CO2 + D-Ribulose 1,5-bisphosphate => 3-Phospho-D-glycerate. Reaction R00024. No gene is listed for this step.
(2) 3-Phospho-D-glycerate <=> 3-Phospho-D-glyceroyl phosphate. Reaction R01512 (Dhaf_4718), as in step 7 of module M00001.
(3) 3-Phospho-D-glyceroyl phosphate <=> D-Glyceraldehyde 3-phosphate. Reaction R01061 (Dhaf_2637, Dhaf_2756, Dhaf_2781), as in step 6 of module M00001.
(4) D-Glyceraldehyde 3-phosphate <=> Glycerone phosphate. Reaction R01015 (Dhaf_2635, Dhaf_4717), as in step 5 of module M00001.
(5) D-Glyceraldehyde 3-phosphate + Glycerone phosphate <=> D-Fructose 1,6-bisphosphate. Reaction R01068 (Dhaf_4839), as in step 4 of module M00001.
(6) D-Fructose 1,6-bisphosphate => D-Fructose 6-phosphate. D-Fructose 1,6-bisphosphate + H2O <=> D-Fructose 6-phosphate + Orthophosphate (R00762, EC 3.1.3.11). Catalysed by fructose-1,6-bisphosphatase II: Dhaf_4837.
(7) D-Fructose 6-phosphate + D-Glyceraldehyde 3-phosphate <=> D-Erythrose 4-phosphate + D-Xylulose 5-phosphate. Reaction R01067 (Dhaf_4744, Dhaf_4745), as in step 1 of module M00007.
(8) D-Erythrose 4-phosphate + Glycerone phosphate => Sedoheptulose 1,7-bisphosphate. Sedoheptulose 1,7-bisphosphate <=> Glycerone phosphate + D-Erythrose 4-phosphate (R01829, EC 4.1.2.13). Catalysed by fructose-bisphosphate aldolase, class II: Dhaf_4839.
(9) From the product of step 7: D-Erythrose 4-phosphate + D-Fructose 6-phosphate <=> Sedoheptulose 7-phosphate + D-Glyceraldehyde 3-phosphate. Reaction R08575 (Dhaf_4838), as in step 2 of module M00007.
(10) From the product of step 8: Sedoheptulose 1,7-bisphosphate => Sedoheptulose 7-phosphate. Reaction R01845. No gene is listed for this step.
(11) Sedoheptulose 7-phosphate + D-Glyceraldehyde 3-phosphate <=> D-Ribose 5-phosphate + D-Xylulose 5-phosphate. Reaction R01641 (Dhaf_4744, Dhaf_4745), as in step 3 of module M00007.
(12) D-Ribose 5-phosphate <=> D-Ribulose 5-phosphate. Reaction R01056 (Dhaf_4828), as in step 5 of module M00007.
(13) From the product of step 11: D-Xylulose 5-phosphate <=> D-Ribulose 5-phosphate. Reaction R01529 (Dhaf_3842), as in step 4 of module M00007.
(14) D-Ribulose 5-phosphate => D-Ribulose 1,5-bisphosphate. Reaction R01523. No gene is listed for this step.

Reductive citrate cycle (Arnon-Buchanan cycle) (module M00173, partly present)
(1) Acetyl-CoA <=> Pyruvate. Reaction R01196 (Dhaf_0054, Dhaf_4766), as in the alternative to steps 1-3 of module M00307. Alternatively: Reaction R10866 (Dhaf_0054, Dhaf_4766), as in the alternative to steps 1-3 of module M00307.
(2) Pyruvate => Phosphoenolpyruvate. ATP + Pyruvate + H2O <=> AMP + Phosphoenolpyruvate + Orthophosphate (R00199, EC 2.7.9.2). Catalysed by pyruvate, water dikinase: Dhaf_4240. Alternatively: ATP + Pyruvate + Orthophosphate <=> AMP + Phosphoenolpyruvate + Diphosphate (R00206, EC 2.7.9.1). Catalysed by pyruvate, orthophosphate dikinase: Dhaf_4251.
(3) Phosphoenolpyruvate => Oxaloacetate. Reaction R00345. No gene is listed for this step.
(4) Oxaloacetate <=> (S)-Malate. (S)-Malate + NAD+ <=> Oxaloacetate + NADH + H+ (R00342, EC 1.1.1.37). Catalysed by malate dehydrogenase: Dhaf_1799.
(5) (S)-Malate <=> Fumarate. (S)-Malate <=> Fumarate + H2O (R01082, EC 4.2.1.2). Catalysed by fumarate hydratase subunit alpha: Dhaf_4397; fumarate hydratase subunit beta: Dhaf_4396.
(6) Fumarate <=> Succinate. Quinone + Succinate <=> Hydroquinone + Fumarate (R02164, EC 1.3.5.1). Catalysed by succinate dehydrogenase flavoprotein subunit: Dhaf_0744; succinate dehydrogenase iron-sulfur subunit: Dhaf_0745; succinate dehydrogenase cytochrome b subunit: Dhaf_0743.
(7) Succinate <=> Succinyl-CoA. ATP + Succinate + CoA <=> ADP + Orthophosphate + Succinyl-CoA (R00405, EC 6.2.1.5). Catalysed by succinyl-CoA synthetase alpha subunit: Dhaf_0192, Dhaf_2066, Dhaf_3087; succinyl-CoA synthetase beta subunit: Dhaf_0191, Dhaf_2065, Dhaf_3089.
(8) Succinyl-CoA <=> 2-Oxoglutarate. Reaction R01197. No gene is listed for this step.
(9) 2-Oxoglutarate <=> Isocitrate. Isocitrate + NADP+ <=> 2-Oxoglutarate + CO2 + NADPH + H+ (R00267, EC 1.1.1.42). Catalysed by isocitrate dehydrogenase: Dhaf_1523.
(10) Isocitrate => cis-Aconitate. Reaction R01900. No gene is listed for this step.
(11) cis-Aconitate => Citrate. Reaction R01325. No gene is listed for this step.
(12) Citrate => (3S)-Citryl-CoA. Reaction R01322. No gene is listed for this step.
(13) (3S)-Citryl-CoA => Oxaloacetate + Acetyl-CoA. Reaction R00354. No gene is listed for this step.

Further reactions
  Acetyl-CoA => Malonyl-CoA. ATP + Acetyl-CoA + HCO3- <=> ADP + Orthophosphate + Malonyl-CoA (R00742, EC 6.4.1.2). Catalysed by acetyl-CoA carboxylase, biotin carboxylase subunit: Dhaf_3507; acetyl-CoA carboxylase carboxyl transferase subunit alpha: Dhaf_2414; acetyl-CoA carboxylase carboxyl transferase subunit beta: Dhaf_2413.
  (R)-Methylmalonyl-CoA <=> Succinyl-CoA (R00833, EC 5.4.99.2). Catalysed by methylmalonyl-CoA mutase, N-terminal domain: Dhaf_2691; methylmalonyl-CoA mutase, C-terminal domain: Dhaf_2692.
  Crotonoyl-CoA <=> (S)-3-Hydroxybutanoyl-CoA. (S)-3-Hydroxybutanoyl-CoA <=> Crotonoyl-CoA + H2O (R03026, EC 4.2.1.150). Catalysed by short-chain-enoyl-CoA hydratase: Dhaf_2856.
  (S)-3-Hydroxybutanoyl-CoA <=> Acetoacetyl-CoA. (S)-3-Hydroxybutanoyl-CoA + NAD+ <=> Acetoacetyl-CoA + NADH + H+ (R01975, EC 1.1.1.35). Catalysed by 3-hydroxyacyl-CoA dehydrogenase: Dhaf_4532.
  Acetoacetyl-CoA <=> Acetyl-CoA. 2 Acetyl-CoA <=> CoA + Acetoacetyl-CoA (R00238, EC 2.3.1.9). Catalysed by acetyl-CoA C-acetyltransferase: Dhaf_0602, Dhaf_0609, Dhaf_2694, Dhaf_2857, Dhaf_3545.
  Hydrogen peroxide => Oxygen. 2 Hydrogen peroxide <=> Oxygen + 2 H2O (R00009, EC 1.11.1.6). Catalysed by catalase: Dhaf_1029, Dhaf_1646.
  Glycine => L-Serine. 5,10-Methylenetetrahydrofolate + Glycine + H2O <=> Tetrahydrofolate + L-Serine (R00945, EC 2.1.2.1). Catalysed by glycine hydroxymethyltransferase: Dhaf_4826.
  Hydroxypyruvate => D-Glycerate. D-Glycerate + NAD+ <=> Hydroxypyruvate + NADH + H+ (R01388, EC 1.1.1.29). Catalysed by glycerate dehydrogenase: Dhaf_2079.
  (S)-Malate <=> Pyruvate. (S)-Malate + NAD+ <=> Pyruvate + CO2 + NADH + H+ (R00214, EC 1.1.1.38). Catalysed by malate dehydrogenase (oxaloacetate-decarboxylating): Dhaf_0902, Dhaf_3085.
  CO2 <=> Formylmethanofuran. Formylmethanofuran + 2 Oxidized ferredoxin + H2O <=> Methanofuran + 2 Reduced ferredoxin + CO2 + 2 H+ (R03015, EC 1.2.7.12). Catalysed by formylmethanofuran dehydrogenase subunit E: Dhaf_0346.
  Coenzyme M 7-mercaptoheptanoylthreonine-phosphate heterodisulfide => Coenzyme B + Coenzyme M. Coenzyme B + Coenzyme M + 2 Reduced ferredoxin + 2 CO2 + 2 H+ <=> Coenzyme M 7-mercaptoheptanoylthreonine-phosphate heterodisulfide + 2 Oxidized ferredoxin + 2 Formate (R11944, EC 1.8.98.6). Catalysed by formate dehydrogenase (coenzyme F420) alpha subunit: Dhaf_3153.
  Acetate => Acetyl-CoA. ATP + Acetate + CoA <=> AMP + Diphosphate + Acetyl-CoA (R00235, EC 6.2.1.1). Catalysed by acetyl-CoA synthetase: Dhaf_0467.
  Acetyl-CoA => 5-Methyl-5,6,7,8-tetrahydromethanopterin. Acetyl-CoA + 5,6,7,8-Tetrahydromethanopterin <=> CoA + 5-Methyl-5,6,7,8-tetrahydromethanopterin + CO (R09096). Catalysed by acetyl-CoA decarbonylase/synthase, CODH/ACS complex subunit delta: Dhaf_2793; acetyl-CoA decarbonylase/synthase, CODH/ACS complex subunit gamma: Dhaf_2796.
  Fumarate <=> Succinate. Fumarate + Coenzyme M + Coenzyme B <=> Succinate + Coenzyme M 7-mercaptoheptanoylthreonine-phosphate heterodisulfide (R10660, EC 1.3.4.1). Catalysed by fumarate reductase (CoM/CoB) subunit B: Dhaf_1873.
  Propanoyl-CoA => Propenoyl-CoA. Electron-transferring flavoprotein + Propanoyl-CoA <=> Reduced electron-transferring flavoprotein + Propenoyl-CoA (R04432, EC 1.3.8.1). Catalysed by butyryl-CoA dehydrogenase: Dhaf_2863.
  Dimethylamine => 2-(Methylthio)ethanesulfonate. Dimethylamine + Coenzyme M <=> 2-(Methylthio)ethanesulfonate + Methylamine (R09999, EC 2.1.1.247, 2.1.1.249). Catalysed by dimethylamine corrinoid protein: Dhaf_2567.
  Trimethylamine => 2-(Methylthio)ethanesulfonate. Trimethylamine + Coenzyme M <=> 2-(Methylthio)ethanesulfonate + Dimethylamine (R09124, EC 2.1.1.250). Catalysed by trimethylamine---corrinoid protein Co-methyltransferase: Dhaf_1728, Dhaf_1730, Dhaf_4870; trimethylamine corrinoid protein: Dhaf_0195, Dhaf_4325.
  Oxaloacetate => Phosphoenolpyruvate. ATP + Oxaloacetate <=> ADP + Phosphoenolpyruvate + CO2 (R00341, EC 4.1.1.49). Catalysed by phosphoenolpyruvate carboxykinase (ATP): Dhaf_1134.
  Oxaloacetate + Acetyl-CoA <=> Citrate. Citrate + CoA <=> Acetyl-CoA + H2O + Oxaloacetate (R00351, EC 2.3.3.5). Catalysed by 2-methylcitrate synthase: Dhaf_0903.
  CO => Acetyl-CoA. Acetyl-CoA + Tetrahydrosarcinapterin <=> CoA + 5-Methyl-H4SPT + CO (R10219). Catalysed by acetyl-CoA decarbonylase/synthase, CODH/ACS complex subunit delta: Dhaf_2793; acetyl-CoA decarbonylase/synthase, CODH/ACS complex subunit gamma: Dhaf_2796.
  D-Ribose 5-phosphate <=> 5-Phospho-alpha-D-ribose 1-diphosphate. ATP + D-Ribose 5-phosphate <=> AMP + 5-Phospho-alpha-D-ribose 1-diphosphate (R01049, EC 2.7.6.1). Catalysed by ribose-phosphate pyrophosphokinase: Dhaf_0092.
  L-Glutamate => L-threo-3-Methylaspartate. L-threo-3-Methylaspartate <=> L-Glutamate (R00262, EC 5.4.99.1). Catalysed by methylaspartate mutase sigma subunit: Dhaf_4403; methylaspartate mutase epsilon subunit: Dhaf_4401.
  L-threo-3-Methylaspartate => Mesaconate. L-threo-3-Methylaspartate <=> Mesaconate + Ammonia (R03696, EC 4.3.1.2). Catalysed by methylaspartate ammonia-lyase: Dhaf_4400.
  D-Glyceraldehyde => D-Glycerate. D-Glyceraldehyde + H2O + Oxidized ferredoxin <=> D-Glycerate + H+ + Reduced ferredoxin (R08571, EC 1.2.7.5). Catalysed by aldehyde:ferredoxin oxidoreductase: Dhaf_2056.
  4-Hydroxybutanoic acid <=> 4-Hydroxybutyryl-CoA. 4-Hydroxybutanoic acid + Acetyl-CoA <=> 4-Hydroxybutyryl-CoA + Acetate (R05336, EC 2.8.3.-). Catalysed by 4-hydroxybutyrate CoA-transferase: Dhaf_0603.
  Butanoyl-CoA => Crotonoyl-CoA. Butanoyl-CoA + FAD <=> FADH2 + Crotonoyl-CoA (R01175, EC 1.3.8.1). Catalysed by butyryl-CoA dehydrogenase: Dhaf_2863.
  (S)-3-Hydroxybutanoyl-CoA <=> Acetoacetyl-CoA. (S)-3-Hydroxybutanoyl-CoA + NADP+ <=> Acetoacetyl-CoA + NADPH + H+ (R01976, EC 1.1.1.157). Catalysed by 3-hydroxybutyryl-CoA dehydrogenase: Dhaf_2693, Dhaf_2864, Dhaf_3651.
  2-Oxoglutarate => Succinyl-CoA. 2-Oxoglutarate + CoA + NAD+ <=> Succinyl-CoA + CO2 + NADH + H+ (R08549, EC 1.2.1.105). Catalysed by dihydrolipoyl dehydrogenase: Dhaf_4074.
  alpha-D-Glucose 6-phosphate <=> beta-D-Fructose 6-phosphate (R02740, EC 5.3.1.9). Catalysed by glucose-6-phosphate isomerase: Dhaf_3194.
  L-Serine => Ammonia + Pyruvate. L-Serine <=> Pyruvate + Ammonia (R00220, EC 4.3.1.17, 4.3.1.19). Catalysed by L-serine dehydratase: Dhaf_3835, Dhaf_3836; threonine dehydratase: Dhaf_1003, Dhaf_1079.
  Formylmethanofuran => Formate. Formylmethanofuran + H2O <=> Formate + Methanofuran (R08060, EC 1.2.7.12). Catalysed by formylmethanofuran dehydrogenase subunit E: Dhaf_0346.
  Formate => CO2. Formate + NAD+ <=> H+ + CO2 + NADH (R00519, EC 1.17.1.9). Catalysed by formate dehydrogenase major subunit: Dhaf_4271; formate dehydrogenase iron-sulfur subunit: Dhaf_4270, Dhaf_4620; formate dehydrogenase subunit gamma: Dhaf_4269.
  Formate => CO2. Formate + Coenzyme F420 <=> CO2 + Reduced coenzyme F420 (R10797, EC 1.17.98.3). Catalysed by formate dehydrogenase (coenzyme F420) alpha subunit: Dhaf_3153.
  Formaldehyde => Formate. S-(Hydroxymethyl)glutathione + NAD+ <=> S-Formylglutathione + NADH + H+ (R06983, EC 1.1.1.284). Catalysed by S-(hydroxymethyl)glutathione dehydrogenase / alcohol dehydrogenase: Dhaf_4212.

Modules complete in this genome
  Serine biosynthesis, glycerate-3P => serine (M00020)
  Cysteine biosynthesis, serine => cysteine (M00021)
  Glycolysis, core module involving three-carbon compounds (M00002)
  PRPP biosynthesis, ribose-5P => PRPP (M00005)
  Glycolysis (Embden-Meyerhof pathway), glucose => pyruvate (M00001)
  Reductive acetyl-CoA pathway (Wood-Ljungdahl pathway) (M00377)
  Pentose phosphate pathway, non-oxidative phase, fructose-6P => ribose-5P (M00007)
  Glycine cleavage system (M00621)
  Phosphate acetyltransferase-acetate kinase pathway, acetyl-CoA => acetate (M00579)
  Pyruvate oxidation, pyruvate => acetyl-CoA (M00307)
